AGORA2 Enterococcus faecalis ATCC 29212: Sulfur metabolism
Organism: Enterococcus faecalis ATCC 29212
7 reactions and 16 genes.

1. S-Alkyl-L-cysteine S-oxide alkyl-sulfenate-lyase (ACOASL)
   S-Alkyl-L-cysteine S-oxide <-> 2-aminoacrylic acid + Alkyl sulfenate  (cytosol)
   Genes: BQ6123_RS12070 or BQ6123_RS13685

2. thiol-containing-reductant:hydroperoxide oxidoreductase (H2O2OR)
   2 Aryl thiol + Hydroperoxide <-> H2O + alcohol + Oxidized thiol-containing reductant (R-S-S-R)  (cytosol)
   Genes: WP_075578795.1 or WP_002367212.1

3. 2-mercaptoethanesulfonate,acetoacetate:NADP+ oxidoreductase (MESAAOR)
   Acetoacetate + Coenzyme M + NADP+ <-> CO2 + NADPH + 2-(2-Oxopropylthio)ethanesulfonate  (cytosol)
   Genes: WP_002357780.1

4. S-Methyl-3-phospho-1-thio-D-glycerate phosphohydrolase (MPTGPH)
   H2O + S-Methyl-3-phospho-1-thio-D-glycerate <-> H+ + S-Methyl-1-thio-D-glycerate + phosphate  (cytosol)
   Genes: BQ6123_RS12170

5. Thiosulfate Sulfurtransferase (THSFST), EC 2.8.1.1
   hydrogen cyanide + thiosulfate(2-) <-> H+ + Sulfite + thiocyanate  (cytosol)
   Genes: WP_010707108.1
   MetaNetX MNXR68599

6. Thiosulfate thiol sulfurtransferase (TSULST)
   2 Reduced glutathione + thiosulfate(2-) <-> Oxidized glutathione + Hydrogen sulfide + Sulfite  (cytosol)
   Genes: WP_002360007.1 or WP_002372178.1 or BQ6123_RS08875 or WP_010776030.1 or BQ6123_RS04550 or WP_002356959.1
   MetaNetX MNXR84885

7. Thioredoxin reductase (EC 1.8.1.9) (TRDRr)
   H+ + NADPH + Oxidized thioredoxin <-> NADP+ + Reduced thioredoxin  (cytosol)
   Genes: WP_033625114.1 or BQ6123_RS12085 or BQ6123_RS01480
   MetaNetX MNXR84310

Genes: BQ6123_RS12070, BQ6123_RS13685, WP_075578795.1, WP_002367212.1, WP_002357780.1, BQ6123_RS12170, WP_010707108.1, WP_033625114.1, BQ6123_RS12085, BQ6123_RS01480, WP_002360007.1, WP_002372178.1, BQ6123_RS08875, WP_010776030.1, BQ6123_RS04550, WP_002356959.1